RNA polymerase - Ralstonia pseudosolanacearum RS 476
KEGG pathway rpu03020
Organism: Ralstonia pseudosolanacearum RS 476 (Prokaryotes > Bacteria > Betaproteobacteria > Ralstonia)
Derived from the reference map by orthology, which does not show that the pathway is active here.
Only part of this genome's gene assignments is listed here.
Class: Genetic Information Processing > Transcription

## Genes
  CDC45_15260: DNA-directed RNA polymerase subunit alpha [K03040; EC 2.7.7.6]
  rpoB (CDC45_15465): DNA-directed RNA polymerase subunit beta [K03043; EC 2.7.7.6]
  rpoC (CDC45_15460): DNA-directed RNA polymerase subunit beta' [K03046; EC 2.7.7.6]
  CDC45_10990: DNA-directed RNA polymerase subunit omega [K03060; EC 2.7.7.6]
